Glycine, serine and threonine metabolism in an organism or community that the file does not name
Subsystem of bin39.mdl (vicru93/Community-scale-metabolic-modelling-in-AD), a genome-scale metabolic model of an organism or community that the file does not name. It holds 19 reactions and 42 genes.
The model file names no subsystems; reactions are grouped by the subsystem or pathway that their identifiers have in BiGG, VMH, KEGG or MetaCyc, so a group may be only a fragment of its pathway.

1. ATP:L-aspartate 4-phosphotransferase, EC 2.7.2.4
   ATP + L-Aspartate ⇌ ADP + 4-Phospho-L-aspartate  (cytosol)
   Genes: bin39.fa_assembly.RAST.CDS.2247_mRNA and bin39.fa_assembly.RAST.CDS.2247
   Rhea 23779; KEGG R00480; MetaNetX MNXR96085

2. L-Aspartate-4-semialdehyde:NADP+ oxidoreductase (phosphorylating), EC 1.2.1.11
   NADPH + H+ + 4-Phospho-L-aspartate → NADP + Phosphate + L-Aspartate4-semialdehyde  (cytosol)
   Genes: bin39.fa_assembly.RAST.CDS.3248 and bin39.fa_assembly.RAST.CDS.3248_mRNA
   Rhea 24287; KEGG R02291; MetaNetX MNXR96039

3. L-Homoserine:NAD+ oxidoreductase, EC 1.1.1.3
   NAD + L-Homoserine ⇌ NADH + H+ + L-Aspartate4-semialdehyde  (cytosol)
   Genes: bin39.fa_assembly.RAST.CDS.713 and bin39.fa_assembly.RAST.CDS.713_mRNA
   Rhea 15760; KEGG R01773; MetaNetX MNXR100735

4. L-Homoserine:NADP+ oxidoreductase, EC 1.1.1.3
   NADP + L-Homoserine ⇌ NADPH + H+ + L-Aspartate4-semialdehyde  (cytosol)
   Genes: bin39.fa_assembly.RAST.CDS.713 and bin39.fa_assembly.RAST.CDS.713_mRNA
   Rhea 15763, 15764; KEGG R01775; MetaNetX MNXR100734

5. ATP:(R)-glycerate 3-phosphotransferase, EC 2.7.1.31
   ATP + Glycerate → ADP + H+ + 3-Phosphoglycerate  (cytosol)
   Genes: bin39.fa_assembly.RAST.CDS.1960 or (bin39.fa_assembly.RAST.CDS.3331 and bin39.fa_assembly.RAST.CDS.3331_mRNA)
   Rhea 23519, 23517; KEGG R01514; MetaNetX MNXR141891, MNXR100328

6. 3-Phospho-D-glycerate:NAD+ 2-oxidoreductase, EC 1.1.1.95
   NAD + 3-Phosphoglycerate ⇌ NADH + H+ + 3-Phosphonooxypyruvate  (cytosol)
   Genes: bin39.fa_assembly.RAST.CDS.300 and bin39.fa_assembly.RAST.CDS.1958 and bin39.fa_assembly.RAST.CDS.300_mRNA and bin39.fa_assembly.RAST.CDS.1958_mRNA and bin39.fa_assembly.RAST.CDS.2637 and bin39.fa_assembly.RAST.CDS.2637_mRNA
   Rhea 12644; KEGG R01513; MetaNetX MNXR102527, MNXR132639

7. 3-Phosphoserine:2-oxoglutarate aminotransferase, EC 2.6.1.52
   2-Oxoglutarate + phosphoserine ⇌ L-Glutamate + 3-Phosphonooxypyruvate  (cytosol)
   Genes: bin39.fa_assembly.RAST.CDS.1177 and bin39.fa_assembly.RAST.CDS.88_mRNA and bin39.fa_assembly.RAST.CDS.88 and bin39.fa_assembly.RAST.CDS.1177_mRNA
   Rhea 14332; KEGG R04173; MetaNetX MNXR103225

8. ATP:L-homoserine O-phosphotransferase, EC 2.7.1.39
   ATP + L-Homoserine → ADP + H+ + O-Phospho-L-homoserine  (cytosol)
   Genes: bin39.fa_assembly.RAST.CDS.1821_mRNA and bin39.fa_assembly.RAST.CDS.1821
   Rhea 13988; KEGG R01771; MetaNetX MNXR100737

9. O-phospho-L-homoserine phosphate-lyase (adding water;L-threonine-forming), EC 4.2.3.1, 4.2.99.2
   H2O + O-Phospho-L-homoserine → Phosphate + L-Threonine  (cytosol)
   Genes: bin39.fa_assembly.RAST.CDS.2691 and bin39.fa_assembly.RAST.CDS.2691_mRNA
   Rhea 10841, 10843; KEGG R01466; MetaNetX MNXR104846

10. L-Threonine:NAD+ oxidoreductase, EC 1.1.1.103
   NAD + L-Threonine ⇌ NADH + H+ + L-2-Amino-acetoacetate  (cytosol)
   Genes: bin39.fa_assembly.RAST.CDS.71
   Rhea 13164, 13162; KEGG R01465; MetaNetX MNXR103402

11. L-threonine acetaldehyde-lyase (glycine-forming), EC 4.1.2.5
   L-Threonine ⇌ Glycine + Acetaldehyde  (cytosol)
   Genes: bin39.fa_assembly.RAST.CDS.1432_mRNA and bin39.fa_assembly.RAST.CDS.1432
   Rhea 19626, 19628; KEGG R00751; MetaNetX MNXR104833

12. 5,10-Methylenetetrahydrofolate:glycine hydroxymethyltransferase, EC 2.1.2.1
   H2O + Glycine + 5-10-Methylenetetrahydrofolate ⇌ L-Serine + Tetrahydrofolate  (cytosol)
   Genes: bin39.fa_assembly.RAST.CDS.2835 and bin39.fa_assembly.RAST.CDS.2835_mRNA
   Rhea 15484; KEGG R00945; MetaNetX MNXR141852, MNXR139018

13. S-aminomethyldihydrolipoylprotein:(6S)-tetrahydrofolate aminomethyltransferase (ammonia-forming), EC 2.1.2.10
   Tetrahydrofolate + S-Aminomethyldihydrolipoylprotein → NH3 + 5-10-Methylenetetrahydrofolate + Dihydrolipolprotein  (cytosol)
   Genes: bin39.fa_assembly.RAST.CDS.3348 and bin39.fa_assembly.RAST.CDS.3348_mRNA
   Rhea 16948; KEGG R04125; MetaNetX MNXR139249, MNXR142211

14. glycine:lipoylprotein oxidoreductase (decarboxylating and acceptor-aminomethylating), EC 1.4.4.2
   Glycine + H+ + Lipoylprotein → CO2 + S-Aminomethyldihydrolipoylprotein  (cytosol)
   Genes: (bin39.fa_assembly.RAST.CDS.2296 and bin39.fa_assembly.RAST.CDS.2296_mRNA) or (bin39.fa_assembly.RAST.CDS.2297 and bin39.fa_assembly.RAST.CDS.2297_mRNA)
   KEGG R03425; MetaNetX MNXR100067

15. L-Allothreonine acetaldehyde-lyase, EC 4.1.2.48, 4.1.2.5, 4.1.2.49
   L-Allothreonine ⇌ Glycine + Acetaldehyde  (cytosol)
   Genes: bin39.fa_assembly.RAST.CDS.1432_mRNA and bin39.fa_assembly.RAST.CDS.1432
   Rhea 26212, 26210; KEGG R06171; MetaNetX MNXR104834

16. Acetyl-CoA:glycine C-acetyltransferase, EC 2.3.1.29
   Acetyl-CoA + Glycine → CoA + L-2-Amino-acetoacetate  (cytosol)
   Genes: bin39.fa_assembly.RAST.CDS.679 and bin39.fa_assembly.RAST.CDS.2847 and bin39.fa_assembly.RAST.CDS.679_mRNA and bin39.fa_assembly.RAST.CDS.2847_mRNA
   Rhea 20739; KEGG R00371; MetaNetX MNXR100313

17. Succinyl-CoA:glycine C-succinyl-transferase(decarboxylating), EC 2.3.1.37
   Glycine + H+ + Succinyl-CoA → CoA + CO2 + 5-Aminolevulinate  (cytosol)
   Rhea 12924, 12922; KEGG R00830; MetaNetX MNXR95695

18. L-threonine ammonia-lyase (2-oxobutanoate-forming), EC 4.3.1.19
   L-Threonine → NH3 + 2-Oxobutyrate  (cytosol)
   Rhea 22109, 22111; KEGG R00996; MetaNetX MNXR104714

19. choline dehydrogenase, EC 1.1.1.1
   NAD + Choline ⇌ NADH + H+ + Betaine aldehyde  (cytosol)
   Genes: bin39.fa_assembly.RAST.CDS.2509 and bin39.fa_assembly.RAST.CDS.3572_mRNA and bin39.fa_assembly.RAST.CDS.3572 and bin39.fa_assembly.RAST.CDS.2509_mRNA
   Rhea 33052, 33054; KEGG R08557; MetaNetX MNXR96697

Genes: bin39.fa_assembly.RAST.CDS.2247_mRNA, bin39.fa_assembly.RAST.CDS.2247, bin39.fa_assembly.RAST.CDS.1960, bin39.fa_assembly.RAST.CDS.3331, bin39.fa_assembly.RAST.CDS.3331_mRNA, bin39.fa_assembly.RAST.CDS.2835, bin39.fa_assembly.RAST.CDS.2835_mRNA, bin39.fa_assembly.RAST.CDS.713, bin39.fa_assembly.RAST.CDS.713_mRNA, bin39.fa_assembly.RAST.CDS.3248, bin39.fa_assembly.RAST.CDS.3248_mRNA, bin39.fa_assembly.RAST.CDS.1821_mRNA, bin39.fa_assembly.RAST.CDS.1821, bin39.fa_assembly.RAST.CDS.2691, bin39.fa_assembly.RAST.CDS.2691_mRNA, bin39.fa_assembly.RAST.CDS.2296, bin39.fa_assembly.RAST.CDS.2296_mRNA, bin39.fa_assembly.RAST.CDS.2297, bin39.fa_assembly.RAST.CDS.2297_mRNA, bin39.fa_assembly.RAST.CDS.300, bin39.fa_assembly.RAST.CDS.1958, bin39.fa_assembly.RAST.CDS.300_mRNA, bin39.fa_assembly.RAST.CDS.1958_mRNA, bin39.fa_assembly.RAST.CDS.2637, bin39.fa_assembly.RAST.CDS.2637_mRNA, bin39.fa_assembly.RAST.CDS.3348, bin39.fa_assembly.RAST.CDS.3348_mRNA, bin39.fa_assembly.RAST.CDS.71, bin39.fa_assembly.RAST.CDS.1432_mRNA, bin39.fa_assembly.RAST.CDS.1432, bin39.fa_assembly.RAST.CDS.2509, bin39.fa_assembly.RAST.CDS.3572_mRNA, bin39.fa_assembly.RAST.CDS.3572, bin39.fa_assembly.RAST.CDS.2509_mRNA, bin39.fa_assembly.RAST.CDS.679, bin39.fa_assembly.RAST.CDS.2847, bin39.fa_assembly.RAST.CDS.679_mRNA, bin39.fa_assembly.RAST.CDS.2847_mRNA, bin39.fa_assembly.RAST.CDS.1177, bin39.fa_assembly.RAST.CDS.88_mRNA, bin39.fa_assembly.RAST.CDS.88, bin39.fa_assembly.RAST.CDS.1177_mRNA